# Metabolic pathways - Crocuta crocuta (spotted hyena) (part 7 of 11)
KEGG pathway ccru01100
Organism: Crocuta crocuta (spotted hyena) (Eukaryotes > Animals > Mammals > Carnivora)
The steps and any description are KEGG's general ones. This genome's genes are matched to them by orthology.
Only part of this genome's gene assignments is listed here.

## Further reactions
* beta-D-Glucose <=> beta-D-Glucose 6-phosphate. ATP + beta-D-Glucose <=> ADP + beta-D-Glucose 6-phosphate (R01600, EC 2.7.1.1, 2.7.1.2). Catalysed by hexokinase: HK3, HK2, 144243456, HK1; glucokinase: GCK.
* alpha-D-Glucose <=> Dextrin. Dextrin + H2O <=> D-Glucose + Dextrin (R01791, EC 3.2.1.10). Catalysed by sucrase-isomaltase: SI (144221710).
* alpha-D-Glucose 6-phosphate <=> alpha-D-Glucose. alpha-D-Glucose 6-phosphate + H2O <=> alpha-D-Glucose + Orthophosphate (R01788, EC 3.1.3.9). Catalysed by glucose-6-phosphatase: G6PC3 (144217926), G6PC2 (144220760), G6PC1 (144244086).
* (Man)1 (Ser/Thr)1 <=> (GlcNAc)1 (Man)1 (Ser/Thr)1. UDP-N-acetyl-D-glucosamine + G13027 <=> UDP + G13026 (R07619, EC 2.4.1.-). Catalysed by beta-1,2-N-acetylglucosaminyltransferase: POMGNT1 (144221582).
* (GlcNAc)1 (Man)1 (Ser/Thr)1 <=> (GlcNAc)2 (Man)1 (Ser/Thr)1. UDP-N-acetyl-D-glucosamine + G13026 <=> UDP + G13028 (R07621, EC 2.4.1.-). Catalysed by mannosyl alpha-1,6-glycoprotein beta-1,6-N-acetyl-glucosaminyltransferase, isozyme B: MGAT5B.
* CTP <=> CMP. CTP + H2O <=> CMP + Diphosphate (R00515, EC 3.6.1.9). Catalysed by ectonucleotide pyrophosphatase/phosphodiesterase family member 1/3: ENPP1, ENPP3.
* CMP <=> Cytidine. CMP + H2O <=> Cytidine + Orthophosphate (R00511, EC 3.1.3.5). Catalysed by 5'-nucleotidase: NT5M, NT5C2, NT5C1B, NT5C1A, NT5C, NT5DC4; 5'-nucleotidase: NT5E.
* Cytidine <=> Uridine. Cytidine + H2O <=> Uridine + Ammonia (R01878, EC 3.5.4.5). Catalysed by cytidine deaminase: CDA (144241222).
* CMP <=> Cytidine. ATP + Cytidine <=> ADP + CMP (R00513, EC 2.7.1.48). Catalysed by uridine kinase: UCKL1 (144225635), UCK2 (144228197), UCK1 (144234979).
* CMP <=> Cytidine. UTP + Cytidine <=> UDP + CMP (R00516). Catalysed by uridine kinase: UCKL1, UCK2, UCK1.
* CMP <=> Cytidine. GTP + Cytidine <=> GDP + CMP (R00517, EC 2.7.1.48). Catalysed by uridine kinase: UCKL1, UCK2, UCK1.
* CMP <=> Cytidine. dATP + Cytidine <=> dADP + CMP (R01548). Catalysed by uridine kinase: UCKL1, UCK2, UCK1.
* CMP <=> Cytidine. dGTP + Cytidine <=> dGDP + CMP (R02091). Catalysed by uridine kinase: UCKL1, UCK2, UCK1.
* CMP <=> Cytidine. dCTP + Cytidine <=> dCDP + CMP (R02371). Catalysed by uridine kinase: UCKL1, UCK2, UCK1.
* CMP <=> Cytidine. dUTP + Cytidine <=> dUDP + CMP (R02372). Catalysed by uridine kinase: UCKL1, UCK2, UCK1.
* CTP <=> CDP. CTP + H2O <=> CDP + Orthophosphate (R00569, EC 3.6.1.5). Catalysed by apyrase: ENTPD3, ENTPD8, ENTPD1.
* CDP <=> CMP. ATP + CMP <=> ADP + CDP (R00512, EC 2.7.4.14). Catalysed by UMP-CMP kinase: CMPK1.
* CDP <=> CMP. CDP + H2O <=> CMP + Orthophosphate (R00514, EC 3.6.1.5). Catalysed by apyrase: ENTPD3, ENTPD8, ENTPD1.
* dCTP <=> dCMP. dCTP + H2O <=> dCMP + Diphosphate (R01668, EC 3.6.1.12). Catalysed by dCTP diphosphatase: DCTPP1 (144228464).
* UTP <=> UDP. UTP + H2O <=> UDP + Orthophosphate (R00159, EC 3.6.1.5). Catalysed by apyrase: ENTPD3, ENTPD8, ENTPD1.
* dUDP <=> dUMP. ATP + dUMP <=> ADP + dUDP (R02098, EC 2.7.4.9). Catalysed by dTMP kinase: DTYMK.
* L-Lysine + Biotin <=> Biocytin. Biocytin + H2O <=> Biotin + L-Lysine (R01077, EC 3.5.1.12). Catalysed by biotinidase: BTD (144220563).
* D-Proline <=> 1-Pyrroline-2-carboxylate. D-Proline + Oxygen <=> 1-Pyrroline-2-carboxylate + Hydrogen peroxide (R02894, EC 1.4.3.3). Catalysed by D-amino-acid oxidase: DAO.
* (S)-2,3,4,5-Tetrahydropyridine-2-carboxylate <=> L-Pipecolate. L-Pipecolate + Oxygen <=> (S)-2,3,4,5-Tetrahydropyridine-2-carboxylate + Hydrogen peroxide (R02204, EC 1.5.3.7). Catalysed by sarcosine oxidase / L-pipecolate oxidase: PIPOX.
* L-Serine <=> D-Serine (R00589, EC 5.1.1.18). Catalysed by serine racemase: SRR (144219801).
* L-Serine <=> Dehydroalanine. L-Serine <=> Dehydroalanine + H2O (R00590, EC 4.3.1.17). Catalysed by L-serine/L-threonine ammonia-lyase: SDSL, SDS.
* L-Serine <=> L-Cysteine. L-Serine + Hydrogen sulfide <=> L-Cysteine + H2O (R00891, EC 4.2.1.22). Catalysed by cystathionine beta-synthase: CBS.
* L-Serine <=> 5,10-Methylenetetrahydromethanopterin. L-Serine + 5,6,7,8-Tetrahydromethanopterin <=> 5,10-Methylenetetrahydromethanopterin + Glycine + H2O (R09099, EC 2.1.2.1). Catalysed by glycine hydroxymethyltransferase: SHMT1, SHMT2.
* Chitin <=> N-Acetyl-D-glucosamine. Chitin + H2O <=> N-Acetyl-D-glucosamine + Chitin (R01206, EC 3.2.1.14). Catalysed by chitinase: CHIT1 (144238276), CHIA (144244851).
* N-Acetyl-D-glucosamine <=> N-Acetyl-D-mannosamine (R01207, EC 5.1.3.8). Catalysed by N-acylglucosamine 2-epimerase: 144219137, RENBP (144236006).
* Chitin <=> Chitobiose. Chitin + H2O <=> Chitobiose + Chitin (R02334, EC 3.2.1.14). Catalysed by chitinase: CHIT1, CHIA.
* Uroporphyrinogen I <=> Coproporphyrinogen I. Uroporphyrinogen I <=> Coproporphyrinogen I + 4 CO2 (R04972, EC 4.1.1.37). Catalysed by uroporphyrinogen decarboxylase: UROD.
* Heme <=> Biliverdin. Heme + 3 [Reduced NADPH---hemoprotein reductase] + 3 Oxygen <=> Biliverdin + CO + Fe2+ + 3 [Oxidized NADPH---hemoprotein reductase] + 3 H2O (R00311, EC 1.14.14.18). Catalysed by heme oxygenase 1: HMOX1 (144229930).
* Heme <=> Heme O. Heme + H2O + trans,trans-Farnesyl diphosphate <=> Heme O + Diphosphate (R07411, EC 2.5.1.141). Catalysed by heme o synthase: COX10 (144217119).
* L-Proline <=> Hydroxyproline. L-Proline + 2-Oxoglutarate + Oxygen <=> Hydroxyproline + Succinate + CO2 (R01252, EC 1.14.11.2). Catalysed by prolyl 4-hydroxylase: P4HA2 (144235172), P4HA3 (144242747), P4HA1 (144243588).
* Hydroxyproline <=> L-1-Pyrroline-3-hydroxy-5-carboxylate. Hydroxyproline + NAD+ <=> L-1-Pyrroline-3-hydroxy-5-carboxylate + NADH + H+ (R03291, EC 1.5.1.2). Catalysed by pyrroline-5-carboxylate reductase: PYCR1, PYCR3, PYCR2.
* Hydroxyproline <=> L-1-Pyrroline-3-hydroxy-5-carboxylate. Hydroxyproline + NADP+ <=> L-1-Pyrroline-3-hydroxy-5-carboxylate + NADPH + H+ (R03293, EC 1.5.1.2). Catalysed by pyrroline-5-carboxylate reductase: PYCR1, PYCR3, PYCR2.
* alpha-D-Ribose 1-phosphate <=> D-Ribose 5-phosphate (R01057, EC 5.4.2.2, 5.4.2.7). Catalysed by phosphoglucomutase: PGM1; phosphoglucomutase / phosphopentomutase: PGM2.
* UMP <=> UTP. UTP + H2O <=> UMP + Diphosphate (R00662, EC 3.6.1.9). Catalysed by ectonucleotide pyrophosphatase/phosphodiesterase family member 1/3: ENPP1, ENPP3.
* UMP <=> Uridine. UMP + H2O <=> Uridine + Orthophosphate (R00963, EC 3.1.3.5). Catalysed by 5'-nucleotidase: NT5M, NT5C2, NT5C1B, NT5C1A, NT5C, NT5DC4; 5'-nucleotidase: NT5E.
* UMP <=> Uridine. UTP + Uridine <=> UDP + UMP (R00967). Catalysed by uridine kinase: UCKL1, UCK2, UCK1.
* UMP <=> Uridine. GTP + Uridine <=> GDP + UMP (R00968, EC 2.7.1.48). Catalysed by uridine kinase: UCKL1, UCK2, UCK1.
* UMP <=> Uridine. ITP + Uridine <=> IDP + UMP (R00970). Catalysed by uridine kinase: UCKL1, UCK2, UCK1.
* UMP <=> Uridine. dGTP + Uridine <=> dGDP + UMP (R01880). Catalysed by uridine kinase: UCKL1, UCK2, UCK1.
* UMP <=> Uridine. dTTP + Uridine <=> dTDP + UMP (R02097). Catalysed by uridine kinase: UCKL1, UCK2, UCK1.
* UMP <=> Uridine. dCTP + Uridine <=> dCDP + UMP (R02327). Catalysed by uridine kinase: UCKL1, UCK2, UCK1.
* UMP <=> Uridine. dUTP + Uridine <=> dUDP + UMP (R02332). Catalysed by uridine kinase: UCKL1, UCK2, UCK1.
* Riboflavin <=> FMN. FMN + H2O <=> Riboflavin + Orthophosphate (R00548, EC 3.1.3.2). Catalysed by tartrate-resistant acid phosphatase type 5: ACP5 (144234673).
* FAD <=> FMN. FAD + H2O <=> AMP + FMN (R00160, EC 3.6.1.9). Catalysed by ectonucleotide pyrophosphatase/phosphodiesterase family member 1/3: ENPP1, ENPP3.
* Thiamin diphosphate <=> Thiamin monophosphate. Thiamin diphosphate + H2O <=> Thiamin monophosphate + Orthophosphate (R00615, EC 3.6.1.15). Catalysed by nucleoside-triphosphatase: NTPCR.
* Thiamin diphosphate <=> Thiamin triphosphate. Thiamin triphosphate + H2O <=> Thiamin diphosphate + Orthophosphate (R00618, EC 3.6.1.28). Catalysed by thiamine-triphosphatase: THTPA (144236740).
* 1-Phosphatidyl-D-myo-inositol <=> Inositol 1-phosphate. 1-Phosphatidyl-D-myo-inositol + H2O <=> Inositol 1-phosphate + 1,2-Diacyl-sn-glycerol (R03332, EC 3.1.4.11). Catalysed by phosphatidylinositol phospholipase C, gamma-1: PLCG1; phosphatidylinositol phospholipase C, delta: PLCD3, PLCD4, PLCD1; phosphatidylinositol phospholipase C, beta: PLCB1, PLCB4, PLCB3, PLCB2; phosphatidylinositol phospholipase C, gamma-2: PLCG2; phosphatidylinositol phospholipase C, epsilon: PLCE1; phosphatidylinositol phospholipase C, zeta: PLCZ1; phosphatidylinositol phospholipase C, eta: PLCH1, PLCH2.
* Inositol 1-phosphate <=> myo-Inositol. Inositol 1-phosphate + H2O <=> myo-Inositol + Orthophosphate (R01185, EC 3.1.3.25). Catalysed by myo-inositol-1(or 4)-monophosphatase: 144216789, IMPA1, IMPA2.
* myo-Inositol + CDP-diacylglycerol <=> 1-Phosphatidyl-D-myo-inositol. CDP-diacylglycerol + myo-Inositol <=> CMP + 1-Phosphatidyl-D-myo-inositol (R01802, EC 2.7.8.11). Catalysed by CDP-diacylglycerol--inositol 3-phosphatidyltransferase: CDIPT (144228545).
* 1-Phosphatidyl-D-myo-inositol <=> 1-Phosphatidyl-1D-myo-inositol 3-phosphate. ATP + 1-Phosphatidyl-D-myo-inositol <=> ADP + 1-Phosphatidyl-1D-myo-inositol 3-phosphate (R03362, EC 2.7.1.137, 2.7.1.154). Catalysed by phosphatidylinositol 3-kinase: PIK3C3 (144242627); phosphatidylinositol-4-phosphate 3-kinase: PIK3C2G (144225201), PIK3C2A (144229153), PIK3C2B (144238189).
* 1-Phosphatidyl-D-myo-inositol <=> 1-Phosphatidyl-1D-myo-inositol 3-phosphate. 1-Phosphatidyl-1D-myo-inositol 3-phosphate + H2O <=> 1-Phosphatidyl-D-myo-inositol + Orthophosphate (R03363, EC 3.1.3.64, 3.1.3.67). Catalysed by myotubularin: MTM1 (144237552); phosphatidylinositol-3,4,5-trisphosphate 3-phosphatase and dual-specificity protein phosphatase PTEN: PTEN (144224311).
* 1-Phosphatidyl-D-myo-inositol <=> 1-Phosphatidyl-1D-myo-inositol 4-phosphate. 1-Phosphatidyl-1D-myo-inositol 4-phosphate + H2O <=> 1-Phosphatidyl-D-myo-inositol + Orthophosphate (R11680, EC 3.1.3.-). Catalysed by phosphatidylinositol 4-phosphatase: SACM1L (144242437); phosphatidylinositol 4-phosphatase: INPP5F (144244238).
* 1-Phosphatidyl-1D-myo-inositol 4-phosphate <=> 1-Phosphatidyl-D-myo-inositol 4,5-bisphosphate. 1-Phosphatidyl-D-myo-inositol 4,5-bisphosphate + H2O <=> 1-Phosphatidyl-1D-myo-inositol 4-phosphate + Orthophosphate (R04404, EC 3.1.3.36). Catalysed by inositol polyphosphate 5-phosphatase INPP5B/F: INPP5B (144222617), OCRL (144233319); inositol polyphosphate 5-phosphatase INPP5E: INPP5E (144222448); synaptojanin: SYNJ2 (144224223), SYNJ1 (144232663).
* 1-Phosphatidyl-1D-myo-inositol 4-phosphate <=> 1-Phosphatidyl-1D-myo-inositol 3,4-bisphosphate. ATP + 1-Phosphatidyl-1D-myo-inositol 4-phosphate <=> ADP + 1-Phosphatidyl-1D-myo-inositol 3,4-bisphosphate (R05795, EC 2.7.1.154). Catalysed by phosphatidylinositol-4-phosphate 3-kinase: PIK3C2G, PIK3C2A, PIK3C2B.
* 1-Phosphatidyl-1D-myo-inositol 3,4-bisphosphate <=> 1-Phosphatidyl-1D-myo-inositol 3-phosphate. 1-Phosphatidyl-1D-myo-inositol 3,4-bisphosphate + H2O <=> 1-Phosphatidyl-1D-myo-inositol 3-phosphate + Orthophosphate (R07299, EC 3.1.3.66). Catalysed by inositol polyphosphate-4-phosphatase: INPP4A, INPP4B.
* (GlcN)1 (Ino(acyl)-P)1 (Man)3 (EtN)1 (P)1 <=> (GlcN)1 (Ino(acyl)-P)1 (Man)4 (EtN)1 (P)1. Dolichyl phosphate D-mannose + G00149 <=> Dolichyl phosphate + G00140 (R07129, EC 2.4.1.-). Catalysed by GPI mannosyltransferase 4: PIGZ (144234376).
* (GlcN)1 (Ino(acyl)-P)1 (Man)4 (EtN)1 (P)1 <=> (GlcN)1 (Ino(acyl)-P)1 (Man)4 (EtN)2 (P)2. Phosphatidylethanolamine + G00140 <=> 1,2-Diacyl-sn-glycerol + G00141 (R05923, EC 2.7.-.-). Catalysed by GPI ethanolamine phosphate transferase 2/3 subunit F: PIGF.
* (GlcN)1 (Ino(acyl)-P)1 (Man)4 (EtN)2 (P)2 <=> (GlcN)1 (Ino(acyl)-P)1 (Man)4 (EtN)3 (P)3. Phosphatidylethanolamine + G00141 <=> 1,2-Diacyl-sn-glycerol + G00151 (R05924, EC 2.7.-.-). Catalysed by GPI ethanolamine phosphate transferase 2/3 subunit F: PIGF; ethanolamine phosphate transferase 2 subunit G: PIGG.
* Menaquinone <=> Menaquinol. Menaquinone + H+ + NADH <=> Menaquinol + NAD+ (R02964, EC 1.6.5.2). Catalysed by NAD(P)H dehydrogenase (quinone): NQO1 (144224594).
* L-Homocysteine <=> L-Methionine. S-Methyl-L-methionine + L-Homocysteine <=> 2 L-Methionine (R11063, EC 2.1.1.10). Catalysed by homocysteine S-methyltransferase: BHMT2 (144228092).
* UDP-glucose <=> D-Glucose 1-phosphate. UDP-glucose + H2O <=> UMP + D-Glucose 1-phosphate (R00287, EC 3.6.1.9). Catalysed by ectonucleotide pyrophosphatase/phosphodiesterase family member 1/3: ENPP1, ENPP3.
* Sucrose <=> D-Glucose + D-Fructose. Sucrose + H2O <=> D-Fructose + D-Glucose (R00801, EC 3.2.1.10, 3.2.1.20, 3.2.1.48). Catalysed by sucrase-isomaltase: SI; lysosomal alpha-glucosidase: GAA (144224310).
* D-Glucose 1-phosphate <=> alpha-D-Glucose 1,6-bisphosphate. 3-Phospho-D-glyceroyl phosphate + D-Glucose 1-phosphate <=> 3-Phospho-D-glycerate + alpha-D-Glucose 1,6-bisphosphate (R01660, EC 2.7.1.106). Catalysed by glucose-1,6-bisphosphate synthase: PGM2L1 (144242745).
* alpha,alpha-Trehalose <=> D-Glucose. alpha,alpha-Trehalose + H2O <=> 2 D-Glucose (R00010, EC 3.2.1.28). Catalysed by alpha,alpha-trehalase: 144242818.
* Cellobiose <=> D-Glucose. Cellobiose + H2O <=> 2 D-Glucose (R00306, EC 3.2.1.21). Catalysed by beta-glucosidase: 144220294.
* Cellodextrin <=> Cellobiose. Cellodextrin + (n-2) H2O <=> (n-2) D-Glucose + Cellobiose (R02887, EC 3.2.1.21). Catalysed by beta-glucosidase: 144220294.
* beta-D-Glucoside <=> D-Glucose. beta-D-Glucoside + H2O <=> D-Glucose + ROH (R03527, EC 3.2.1.21). Catalysed by beta-glucosidase: 144220294.
* UDP-glucuronate <=> D-Glucuronate. UDP-glucuronate + H2O <=> UDP + D-Glucuronate (R08615, EC 2.4.1.17). Catalysed by glucuronosyltransferase: 144226968.
* D-Glucuronolactone <=> D-Glucarate. D-Glucuronolactone + NAD+ + 2 H2O <=> D-Glucarate + NADH + H+ (R02957, EC 1.2.1.3). Catalysed by aldehyde dehydrogenase (NAD+): ALDH3A2, ALDH16A1, ALDH2, ALDH1B1; aldehyde dehydrogenase family 9 member A1: ALDH9A1; aldehyde dehydrogenase family 7 member A1: ALDH7A1.
* L-Arabitol <=> L-Arabinose. L-Arabitol + NAD+ <=> L-Arabinose + NADH + H+ (R01758, EC 1.1.1.21). Catalysed by aldehyde reductase: AKR1B1 (144237026).
* L-Arabitol <=> L-Arabinose. L-Arabitol + NADP+ <=> L-Arabinose + NADPH + H+ (R01759, EC 1.1.1.21). Catalysed by aldehyde reductase: AKR1B1.
* (GlcNAc)3 (Man)3 (Asn)1 <=> (GlcNAc)3 (LFuc)1 (Man)3 (Asn)1. GDP-L-fucose + G00014 <=> GDP + G10770 (R09319, EC 2.4.1.68). Catalysed by glycoprotein 6-alpha-L-fucosyltransferase: FUT8.
* (Gal)1 (GlcNAc)3 (LFuc)1 (Man)3 (Asn)1 <=> (Gal)1 (GlcNAc)2 (LFuc)1 (Man)3 (Asn)1. G13057 + H2O <=> N-Acetyl-D-glucosamine + G13058 (R09323, EC 3.2.1.52). Catalysed by hexosaminidase: HEXD (144224750).
* Indole-3-acetaldehyde <=> Indole-3-acetate. Indole-3-acetaldehyde + NAD+ + H2O <=> Indole-3-acetate + NADH + H+ (R02678, EC 1.2.1.3). Catalysed by aldehyde dehydrogenase (NAD+): ALDH3A2, ALDH16A1, ALDH2, ALDH1B1; aldehyde dehydrogenase family 9 member A1: ALDH9A1; aldehyde dehydrogenase family 7 member A1: ALDH7A1.
* L-Tryptophan <=> Indolepyruvate. L-Tryptophan + H2O + Oxygen <=> Indolepyruvate + Ammonia + Hydrogen peroxide (R00677, EC 1.4.3.2). Catalysed by L-amino-acid oxidase: IL4I1, 144221613.
* 3,4-Dihydroxyphenylacetaldehyde <=> 3,4-Dihydroxyphenylacetate. 3,4-Dihydroxyphenylacetaldehyde + NAD+ + H2O <=> 3,4-Dihydroxyphenylacetate + NADH + H+ (R03300, EC 1.2.1.5). Catalysed by aldehyde dehydrogenase (NAD(P)+): 144217163.
* 3,4-Dihydroxyphenylacetaldehyde <=> 3,4-Dihydroxyphenylacetate. 3,4-Dihydroxyphenylacetaldehyde + NADP+ + H2O <=> 3,4-Dihydroxyphenylacetate + NADPH + H+ (R03302, EC 1.2.1.5). Catalysed by aldehyde dehydrogenase (NAD(P)+): 144217163.
* L-Formylkynurenine <=> Formylanthranilate. L-Formylkynurenine + H2O <=> Formylanthranilate + L-Alanine (R03936, EC 3.7.1.3). Catalysed by kynureninase: KYNU.
* Anthranilate <=> L-Kynurenine. L-Kynurenine + H2O <=> Anthranilate + L-Alanine (R00987, EC 3.7.1.3). Catalysed by kynureninase: KYNU.
* L-Kynurenine <=> 4-(2-Aminophenyl)-2,4-dioxobutanoate. L-Kynurenine + 2-Oxoglutarate <=> 4-(2-Aminophenyl)-2,4-dioxobutanoate + L-Glutamate (R01956, EC 2.6.1.7). Catalysed by kynurenine---oxoglutarate transaminase / cysteine-S-conjugate beta-lyase / glutamine---phenylpyruvate transaminase: KYAT3, KYAT1; kynurenine/2-aminoadipate aminotransferase: AADAT.
* 3-Hydroxyanthranilate <=> Cinnavalininate. 2 3-Hydroxyanthranilate + 4 Oxygen <=> Cinnavalininate + 2 Superoxide + 2 Hydrogen peroxide + 2 H+ (R02670, EC 1.11.1.6). Catalysed by catalase: CAT.
* Nicotinate D-ribonucleotide <=> Nicotinate. Nicotinate D-ribonucleotide + Diphosphate + ADP + Orthophosphate <=> Nicotinate + 5-Phospho-alpha-D-ribose 1-diphosphate + ATP + H2O + H+ (R01724, EC 6.3.4.21). Catalysed by nicotinate phosphoribosyltransferase: NAPRT (144226678).
* 1-Methylnicotinamide <=> N1-Methyl-4-pyridone-5-carboxamide. 1-Methylnicotinamide + Oxygen + H2O <=> N1-Methyl-4-pyridone-5-carboxamide + Hydrogen peroxide + H+ (R04085, EC 1.2.3.1). Catalysed by aldehyde oxidase: 144217882.
* 1-Methylnicotinamide <=> N1-Methyl-2-pyridone-5-carboxamide. 1-Methylnicotinamide + Oxygen + H2O <=> N1-Methyl-2-pyridone-5-carboxamide + Hydrogen peroxide + H+ (R08408, EC 1.2.3.1). Catalysed by aldehyde oxidase: 144217882.
* Nicotinate D-ribonucleotide <=> Deamino-NAD+. Deamino-NAD+ + H2O <=> AMP + Nicotinate D-ribonucleotide (R03004, EC 3.6.1.22, 3.6.1.9). Catalysed by ectonucleotide pyrophosphatase/phosphodiesterase family member 1/3: ENPP1, ENPP3; NAD+ diphosphatase: NUDT12 (144225910), NUDT13 (144243476).
* Nicotinate D-ribonucleotide <=> Nicotinate D-ribonucleoside. Nicotinate D-ribonucleotide + H2O <=> Nicotinate D-ribonucleoside + Orthophosphate (R03346, EC 3.1.3.5). Catalysed by 5'-nucleotidase: NT5M, NT5C2, NT5C1B, NT5C1A, NT5C, NT5DC4; 5'-nucleotidase: NT5E.
* Nicotinate D-ribonucleotide <=> Nicotinate D-ribonucleoside. Nicotinate D-ribonucleotide + ADP <=> Nicotinate D-ribonucleoside + ATP (R03347, EC 2.7.1.173). Catalysed by nicotinamide/nicotinate riboside kinase: NMRK1 (144227627).
* NAD+ <=> Nicotinamide. NAD+ + H2O <=> Nicotinamide + ADP-ribose (R00102, EC 3.2.2.6). Catalysed by ADP-ribosyl cyclase 1: CD38 (144220269); ADP-ribosyl cyclase 2: BST1 (144220285).
* NAD+ <=> NADP+. ATP + NAD+ <=> ADP + NADP+ (R00104, EC 2.7.1.23). Catalysed by NAD+ kinase: NADK2 (144231085), NADK (144231435).
* NAD+ <=> Nicotinamide. NAD+ + Histone N6-acetyl-L-lysine + H2O <=> Nicotinamide + Histone-L-lysine + O-Acetyl-ADP-ribose + H+ (R10633, EC 2.3.1.286). Catalysed by NAD-dependent protein deacetylase sirtuin 2: SIRT2 (144239753); NAD-dependent protein deacetylase sirtuin 3: SIRT3 (144222428); NAD-dependent protein deacetylase sirtuin 5: SIRT5 (144236460).
* NAD+ <=> Nicotinamide. NAD+ + Protein N6-acetyl-L-lysine + H2O <=> Nicotinamide + Protein lysine + O-Acetyl-ADP-ribose + H+ (R10634, EC 2.3.1.286). Catalysed by NAD-dependent protein deacetylase sirtuin 2: SIRT2; NAD-dependent protein deacetylase sirtuin 3: SIRT3; NAD-dependent protein deacetylase sirtuin 5: SIRT5.
* NAD+ <=> NADP+. NADPH + NAD+ + H+ <=> NADP+ + NADH + H+ (R13176, EC 7.1.1.1). Catalysed by proton-translocating NAD(P)+ transhydrogenase: 144222412.
* dGDP <=> dGTP. dGTP + Pyruvate <=> dGDP + Phosphoenolpyruvate (R01858, EC 2.7.1.40). Catalysed by pyruvate kinase: PKM; pyruvate kinase isozymes R/L: PKLR.
* dCDP <=> dCMP. ATP + dCMP <=> ADP + dCDP (R01665, EC 2.7.4.14). Catalysed by UMP-CMP kinase: CMPK1.
* dCDP <=> dCMP. dCDP + H2O <=> dCMP + Orthophosphate (R01667, EC 3.6.1.12). Catalysed by dCTP diphosphatase: DCTPP1.
* Links Enzyme N6-(lipoyl)lysine + 4-Methyl-2-oxopentanoate and [Dihydrolipoyllysine-residue (2-methylpropanoyl)transferase] S-(3-methylbutanoyl)dihydrolipoyllysine. 4-Methyl-2-oxopentanoate + Enzyme N6-(lipoyl)lysine <=> [Dihydrolipoyllysine-residue (2-methylpropanoyl)transferase] S-(3-methylbutanoyl)dihydrolipoyllysine + CO2 (R01702, EC 1.2.4.4). Catalysed by 2-oxoisovalerate dehydrogenase E1 component subunit alpha: BCKDHA.
* L-Arginine <=> N(omega)-Hydroxyarginine. L-Arginine + Oxygen + NADPH + H+ <=> N(omega)-Hydroxyarginine + NADP+ + H2O (R00558, EC 1.14.13.39). Catalysed by nitric-oxide synthase, brain: NOS1 (144233198); nitric-oxide synthase, inducible: NOS2 (144219821); nitric-oxide synthase, endothelial: NOS3 (144229061).
* N(omega)-Hydroxyarginine <=> Nitric oxide. NADPH + 2 N(omega)-Hydroxyarginine + 2 Oxygen + H+ <=> NADP+ + 2 Nitric oxide + 2 L-Citrulline + 2 H2O (R00111, EC 1.14.13.39). Catalysed by nitric-oxide synthase, brain: NOS1; nitric-oxide synthase, inducible: NOS2; nitric-oxide synthase, endothelial: NOS3.
* 4-Guanidinobutanoate <=> 4-Aminobutanoate. L-Arginine + 4-Aminobutanoate <=> L-Ornithine + 4-Guanidinobutanoate (R01989, EC 2.1.4.1). Catalysed by glycine amidinotransferase: GATM.
* 4-Aminobutanoate <=> Homocarnosine. Homocarnosine + H2O <=> 4-Aminobutanoate + L-Histidine (R01992, EC 3.4.13.18, 3.4.13.20). Catalysed by beta-Ala-His dipeptidase: CNDP1; cytosolic nonspecific dipeptidase: CNDP2.
* D-Arginine <=> 5-Guanidino-2-oxopentanoate. D-Arginine + H2O + Oxygen <=> 5-Guanidino-2-oxopentanoate + Ammonia + Hydrogen peroxide (R02923, EC 1.4.3.3). Catalysed by D-amino-acid oxidase: DAO.
* L-Citrulline <=> L-Arginine. 2 L-Arginine + 4 Oxygen + 3 NADPH + 3 H+ <=> 2 Nitric oxide + 2 L-Citrulline + 3 NADP+ + 4 H2O (R00557, EC 1.14.13.39). Catalysed by nitric-oxide synthase, brain: NOS1; nitric-oxide synthase, inducible: NOS2; nitric-oxide synthase, endothelial: NOS3.
* Pyridoxal phosphate <=> Pyridoxamine phosphate. Pyridoxamine phosphate + H2O + Oxygen <=> Pyridoxal phosphate + Ammonia + Hydrogen peroxide (R00277, EC 1.4.3.5). Catalysed by pyridoxamine 5'-phosphate oxidase: PNPO.
* Pyridoxamine phosphate <=> Pyridoxamine. ATP + Pyridoxamine <=> ADP + Pyridoxamine phosphate (R02493, EC 2.7.1.35). Catalysed by pyridoxine kinase: PDXK.
* Pyridoxamine phosphate <=> Pyridoxamine. Pyridoxamine + Orthophosphate <=> Pyridoxamine phosphate + H2O (R02494, EC 3.1.3.74). Catalysed by pyridoxal phosphate phosphatase PHOSPHO2: PHOSPHO2.
* D-Gluconic acid <=> 6-Phospho-D-gluconate. ATP + D-Gluconic acid <=> ADP + 6-Phospho-D-gluconate (R01737, EC 2.7.1.12). Catalysed by gluconokinase: IDNK (144219502).
* Tryptamine <=> Indole-3-acetaldehyde. Tryptamine + H2O + Oxygen <=> Indole-3-acetaldehyde + Ammonia + Hydrogen peroxide (R02173, EC 1.4.3.4). Catalysed by monoamine oxidase: MAOB, MAOA.
* Pregnenolone <=> 3beta-Hydroxypregn-5-en-20-one sulfate. Pregnenolone + Sulfate <=> 3beta-Hydroxypregn-5-en-20-one sulfate + H2O (R08942, EC 3.1.6.2). Catalysed by steryl-sulfatase: STS.
* Pregnenolone <=> 3beta-Hydroxypregn-5-en-20-one sulfate. Pregnenolone + 3'-Phosphoadenylyl sulfate <=> 3beta-Hydroxypregn-5-en-20-one sulfate + Adenosine 3',5'-bisphosphate (R08978, EC 2.8.2.2). Catalysed by alcohol sulfotransferase: SULT2B1.
* Androstenedione <=> 11beta-Hydroxyandrost-4-ene-3,17-dione. 2 Reduced adrenal ferredoxin + Androstenedione + Oxygen + 2 H+ <=> 11beta-Hydroxyandrost-4-ene-3,17-dione + 2 Oxidized adrenal ferredoxin + H2O (R02725, EC 1.14.15.4). Catalysed by steroid 11beta-monooxygenase: 144226680.
* 11beta-Hydroxyandrost-4-ene-3,17-dione <=> Adrenosterone. 11beta-Hydroxyandrost-4-ene-3,17-dione + NADP+ <=> Adrenosterone + NADPH + H+ (R04758, EC 1.1.1.146). Catalysed by corticosteroid 11-beta-dehydrogenase isozyme 1: HSD11B1, HSD11B1L.
* Androstenedione <=> 5alpha-Androstane-3,17-dione. 5alpha-Androstane-3,17-dione + NADP+ <=> Androstenedione + NADPH + H+ (R10242, EC 1.3.1.22). Catalysed by 3-oxo-5-alpha-steroid 4-dehydrogenase 2: SRD5A2; 3-oxo-5-alpha-steroid 4-dehydrogenase 3 / polyprenol reductase: SRD5A3.
* 5alpha-Androstane-3,17-dione <=> Dihydrotestosterone. 5alpha-Androstane-3,17-dione + NADPH + H+ <=> Dihydrotestosterone + NADP+ (R13220, EC 1.1.1.51). Catalysed by aldo-keto reductase family 1 member C3: 144226934.
* 5alpha-Androstane-3,17-dione <=> Dihydrotestosterone. 5alpha-Androstane-3,17-dione + NADH + H+ <=> Dihydrotestosterone + NAD+ (R13221, EC 1.1.1.51). Catalysed by aldo-keto reductase family 1 member C3: 144226934.
* Androsterone <=> Androsterone glucuronide. Androsterone + UDP-glucuronate <=> Androsterone glucuronide + UDP (R02478, EC 2.4.1.17). Catalysed by glucuronosyltransferase: 144226968.
* Progesterone <=> 11beta-Hydroxyprogesterone. Progesterone + 2 Reduced ferredoxin + Oxygen + 2 H+ <=> 11beta-Hydroxyprogesterone + 2 Oxidized ferredoxin + H2O (R02218, EC 1.14.15.4). Catalysed by steroid 11beta-monooxygenase: 144226680.
* 11beta-Hydroxyprogesterone <=> Corticosterone. 11beta-Hydroxyprogesterone + [Reduced NADPH---hemoprotein reductase] + Oxygen <=> Corticosterone + [Oxidized NADPH---hemoprotein reductase] + H2O (R03849, EC 1.14.14.16). Catalysed by steroid 21-monooxygenase: CYP21A2.
* Dehydroepiandrosterone <=> Dehydroepiandrosterone sulfate. Dehydroepiandrosterone sulfate + H2O <=> Dehydroepiandrosterone + Sulfate (R03404, EC 3.1.6.2). Catalysed by steryl-sulfatase: STS.
* Dehydroepiandrosterone <=> Dehydroepiandrosterone sulfate. 3'-Phosphoadenylyl sulfate + Dehydroepiandrosterone <=> Adenosine 3',5'-bisphosphate + Dehydroepiandrosterone sulfate (R03405, EC 2.8.2.2). Catalysed by alcohol sulfotransferase: SULT2B1.
* Estrone <=> Estradiol-17beta. Estradiol-17beta + NAD+ <=> Estrone + NADH + H+ (R02352, EC 1.1.1.51, 1.1.1.62). Catalysed by 17beta-estradiol 17-dehydrogenase: HSD17B1 (144243967); aldo-keto reductase family 1 member C3: 144226934; 17beta-estradiol 17-dehydrogenase / very-long-chain 3-oxoacyl-CoA reductase: HSD17B12 (144234187); 17beta-estradiol 17-dehydrogenase / 3alpha(17beta)-hydroxysteroid dehydrogenase (NAD+): HSD17B2; 17beta-estradiol 17-dehydrogenase / 3alpha(17beta)-hydroxysteroid dehydrogenase (NAD+) / 3-oxoacyl-[acyl-carrier protein] reductase alpha subunit: HSD17B8.
* Androstenediol <=> Dehydroepiandrosterone. Androstenediol + NAD+ <=> Dehydroepiandrosterone + NADH + H+ (R03406, EC 1.1.1.51). Catalysed by aldo-keto reductase family 1 member C3: 144226934.
* Androstenediol <=> Dehydroepiandrosterone. Androstenediol + NADP+ <=> Dehydroepiandrosterone + NADPH + H+ (R03407, EC 1.1.1.51). Catalysed by aldo-keto reductase family 1 member C3: 144226934.
* Estradiol-17beta <=> Estriol. Estradiol-17beta + H+ + Oxygen + NADPH <=> Estriol + NADP+ + H2O (R03089, EC 1.14.14.1). Catalysed by cytochrome P450 family 1 subfamily A1: CYP1A1.
* Estriol <=> 16alpha-Hydroxyestrone. Estriol + NAD+ <=> 16alpha-Hydroxyestrone + NADH + H+ (R04681, EC 1.1.1.62). Catalysed by 17beta-estradiol 17-dehydrogenase: HSD17B1; 17beta-estradiol 17-dehydrogenase / very-long-chain 3-oxoacyl-CoA reductase: HSD17B12; 17beta-estradiol 17-dehydrogenase / 3alpha(17beta)-hydroxysteroid dehydrogenase (NAD+): HSD17B2; 17beta-estradiol 17-dehydrogenase / 3alpha(17beta)-hydroxysteroid dehydrogenase (NAD+) / 3-oxoacyl-[acyl-carrier protein] reductase alpha subunit: HSD17B8.
* Estriol <=> 16alpha-Hydroxyestrone. Estriol + NADP+ <=> 16alpha-Hydroxyestrone + NADPH + H+ (R04682, EC 1.1.1.62). Catalysed by 17beta-estradiol 17-dehydrogenase: HSD17B1; 17beta-estradiol 17-dehydrogenase / very-long-chain 3-oxoacyl-CoA reductase: HSD17B12; 17beta-estradiol 17-dehydrogenase / 3alpha(17beta)-hydroxysteroid dehydrogenase (NAD+): HSD17B2; 17beta-estradiol 17-dehydrogenase / 3alpha(17beta)-hydroxysteroid dehydrogenase (NAD+) / 3-oxoacyl-[acyl-carrier protein] reductase alpha subunit: HSD17B8.
* Estrone <=> Estradiol-17beta. Estradiol-17beta + NADP+ <=> Estrone + NADPH + H+ (R02353, EC 1.1.1.51, 1.1.1.62). Catalysed by 17beta-estradiol 17-dehydrogenase: HSD17B1; aldo-keto reductase family 1 member C3: 144226934; 17beta-estradiol 17-dehydrogenase / very-long-chain 3-oxoacyl-CoA reductase: HSD17B12; 17beta-estradiol 17-dehydrogenase / 3alpha(17beta)-hydroxysteroid dehydrogenase (NAD+): HSD17B2; 17beta-estradiol 17-dehydrogenase / 3alpha(17beta)-hydroxysteroid dehydrogenase (NAD+) / 3-oxoacyl-[acyl-carrier protein] reductase alpha subunit: HSD17B8.
* Thymidine <=> dTMP. ATP + Thymidine <=> ADP + dTMP (R01567, EC 2.7.1.21). Catalysed by thymidine kinase: TK1 (144224147), TK2 (144224514).
* dTMP <=> dTDP. dTDP + H2O <=> dTMP + Orthophosphate (R02092, EC 3.6.1.5). Catalysed by apyrase: ENTPD3, ENTPD8, ENTPD1.
* dTDP <=> dTTP. dTTP + H2O <=> dTDP + Orthophosphate (R02095, EC 3.6.1.5). Catalysed by apyrase: ENTPD3, ENTPD8, ENTPD1.
* dTTP <=> dTMP. dTTP + H2O <=> dTMP + Diphosphate (R11323, EC 3.6.1.9). Catalysed by ectonucleotide pyrophosphatase/phosphodiesterase family member 1/3: ENPP1, ENPP3.
* Thymidine <=> dTMP. dTMP + H2O <=> Thymidine + Orthophosphate (R01569, EC 3.1.3.5, 3.1.3.89). Catalysed by 5'-nucleotidase: NT5M, NT5C2, NT5C1B, NT5C1A, NT5C, NT5DC4; 5'-deoxynucleotidase: HDDC2; 5'-nucleotidase: NT5E.
* iGb4-Cer + UDP-N-acetyl-D-galactosamine <=> (Gal)2 (GalNAc)2 (Glc)1 (Cer)1. UDP-N-acetyl-D-galactosamine + iGb4-Cer <=> UDP + G02977 (R11322, EC 2.4.1.88). Catalysed by globoside alpha-N-acetylgalactosaminyltransferase: GBGT1 (144234992).
* Thomsen-Friedenreich antigen <=> Sialyl T antigen. CMP-N-acetylneuraminate + Thomsen-Friedenreich antigen <=> CMP + Sialyl T antigen (R05913, EC 2.4.3.4). Catalysed by beta-galactoside alpha-2,3-sialyltransferase (sialyltransferase 4A): ST3GAL1 (144219920); beta-galactoside alpha-2,3-sialyltransferase (sialyltransferase 4B): ST3GAL2 (144225161).
* Sialyl T antigen <=> (Gal)1 (GalNAc)1 (Neu5Ac)2 (Ser/Thr)1. CMP-N-acetylneuraminate + Sialyl T antigen <=> CMP + G00027 (R05914, EC 2.4.3.3, 2.4.3.7). Catalysed by N-acetylgalactosaminide alpha-2,6-sialyltransferase (sialyltransferase 7D): ST6GALNAC4 (144234915); alpha-N-acetylgalactosaminide alpha-2,6-sialyltransferase (sialyltransferase 7B): ST6GALNAC2 (144225079).
* (GalNAc)1 (GlcNAc)1 (Ser/Thr)1 <=> (Gal)1 (GalNAc)1 (GlcNAc)1 (Ser/Thr)1. UDP-D-galactose + G00031 <=> UDP + G00032 (R07628, EC 2.4.1.-). Catalysed by beta-1,4-galactosyltransferase 5: B4GALT5.
* Biotin <=> Biotinyl-5'-AMP. ATP + Biotin <=> Diphosphate + Biotinyl-5'-AMP (R01074, EC 6.3.4.10, 6.3.4.11, 6.3.4.15, 6.3.4.9). Catalysed by biotin---protein ligase: HLCS (144232644).
* Biotinyl-5'-AMP <=> Holo-[carboxylase]. Biotinyl-5'-AMP + Apo-[carboxylase] <=> AMP + Holo-[carboxylase] (R05145, EC 6.3.4.10, 6.3.4.11, 6.3.4.15, 6.3.4.9). Catalysed by biotin---protein ligase: HLCS.
* HCO3- <=> CO2. HCO3- + H+ <=> CO2 + H2O (R10092, EC 4.2.1.1). Catalysed by carbonic anhydrase: CA12 (144216021), CA8 (144221356), CA5A (144223388), CA7 (144224475), CA9 (144225074), CA5B (144229602), CA6 (144231336), CA13 (144237566), CA3 (144237570), CA1 (144237587), CA14 (144238677); carbonic anhydrase 2: CA2 (144237630); carbonic anhydrase 4: CA4 (144216265).
* Starch <=> Dextrin. Starch <=> Dextrin + Maltose (R02112, EC 3.2.1.1). Catalysed by alpha-amylase: AMY2B (144216661).
* Maltodextrin <=> Maltose. Maltodextrin + H2O <=> Maltose (R11262, EC 3.2.1.1). Catalysed by alpha-amylase: AMY2B.
* Maltose <=> D-Glucose. Maltose + H2O <=> 2 D-Glucose (R00028, EC 3.2.1.20). Catalysed by lysosomal alpha-glucosidase: GAA.
* S-Adenosyl-L-homocysteine <=> S-Adenosyl-L-methionine. S-Adenosyl-L-methionine + Glycine <=> S-Adenosyl-L-homocysteine + Sarcosine (R00367, EC 2.1.1.20). Catalysed by glycine N-methyltransferase: GNMT (144232083).
* 6-Pyruvoyltetrahydropterin <=> 6-Lactoyl-5,6,7,8-tetrahydropterin. 6-Lactoyl-5,6,7,8-tetrahydropterin + NADP+ <=> 6-Pyruvoyltetrahydropterin + NADPH + H+ (R04285, EC 1.1.1.21). Catalysed by aldehyde reductase: AKR1B1.
* 6-Lactoyl-5,6,7,8-tetrahydropterin <=> Tetrahydrobiopterin. Tetrahydrobiopterin + NADP+ <=> 6-Lactoyl-5,6,7,8-tetrahydropterin + NADPH + H+ (R01813, EC 1.1.1.153). Catalysed by sepiapterin reductase: SPR.
* Tetrahydrobiopterin <=> Dihydrobiopterin. Dihydrobiopterin + NADH + H+ <=> Tetrahydrobiopterin + NAD+ (R01793, EC 1.5.1.34). Catalysed by dihydropteridine reductase: QDPR (144220316).
